Ubiquinone and other terpenoid-quinone biosynthesis in an organism or community that the file does not name
Subsystem of FSW8-bin-3 (celawson87/reverseEcology), a genome-scale metabolic model of an organism or community that the file does not name. It holds 6 reactions and 7 genes.
The model file names no subsystems; reactions are grouped by the subsystem or pathway that their identifiers have in BiGG, VMH, KEGG or MetaCyc, so a group may be only a fragment of its pathway.

reaction | equation | compartment | EC | gene rule | PMID
L-Tyrosine:2-oxoglutarate aminotransferase | 2-Oxoglutarate + L-Tyrosine <-> L-Glutamate + p-hydroxyphenylpyruvate | cytosol | 2.6.1.1, 2.6.1.5, 2.6.1.57 | FSW8-bin-3_CDS_2619 or FSW8-bin-3_CDS_2878 | -
Chorismate hydroxymutase | Chorismate <-> Isochorismate | cytosol | 5.4.4.2, 5.4.99.6 | FSW8-bin-3_CDS_2203 or FSW8-bin-3_CDS_2203 or FSW8-bin-3_CDS_2203 | -
2 succinyl 5 enolpyruvyl 6 hydroxy 3 cyclohexene 1 carboxylate synthase | 2-Oxoglutarate + H+ + Isochorismate -> CO2 + 2-Succinyl-5-enolpyruvyl-6-hydroxy-3-cyclohexene-1-carboxylate | cytosol | 2.2.1.9 | FSW8-bin-3_CDS_2204 | -
1R 6R 6 hydroxy 2 succinylcyclohexa 2 4 diene 1 carboxylate hydrolyase 2 succinylbenzoate forming | SHCHC -> H2O + Succinylbenzoate | cytosol | 4.2.1.113 | FSW8-bin-3_CDS_2205 | -
O-Succinylbenzoate:CoA ligase (AMP-forming) | ATP + CoA + Succinylbenzoate -> PPi + AMP + H+ + Succinylbenzoyl-CoA | cytosol | 6.2.1.26 | FSW8-bin-3_CDS_2207 | -
4 2 carboxyphenyl 4 oxobutanoyl CoA dehydratase cyclizing | H+ + Succinylbenzoyl-CoA -> H2O + 1,4-Dihydroxy-2-naphthoyl-CoA | cytosol | 4.1.3.36 | FSW8-bin-3_CDS_2206 | -